Pathway: Pantothenate and CoA biosynthesis - Acidovorax sp. DW039
KEGG pathway aciq00770
Organism: Acidovorax sp. DW039 (Prokaryotes > Bacteria > Betaproteobacteria > Acidovorax)
Genes are placed on KEGG's reference pathway by orthology. The organism may not use every step.
Class: Metabolism > Metabolism of cofactors and vitamins

Coenzyme A biosynthesis, pantothenate => CoA (module M00120, complete in this genome)
Step 1: Pantothenate => D-4'-Phosphopantothenate. ATP + Pantothenate <=> ADP + D-4'-Phosphopantothenate (R03018, EC 2.7.1.33). Catalysed by type III pantothenate kinase: ACDW_07120.
Step 2: D-4'-Phosphopantothenate => (R)-4'-Phosphopantothenoyl-L-cysteine. CTP + D-4'-Phosphopantothenate + L-Cysteine <=> CMP + Diphosphate + (R)-4'-Phosphopantothenoyl-L-cysteine (R04231, EC 6.3.2.5). Catalysed by phosphopantothenoylcysteine decarboxylase / phosphopantothenate---cysteine ligase: coaBC (ACDW_31960).
Step 3: (R)-4'-Phosphopantothenoyl-L-cysteine => Pantetheine 4'-phosphate. (R)-4'-Phosphopantothenoyl-L-cysteine <=> Pantetheine 4'-phosphate + CO2 (R03269, EC 4.1.1.36). Catalysed by phosphopantothenoylcysteine decarboxylase / phosphopantothenate---cysteine ligase: coaBC.
Step 4: Pantetheine 4'-phosphate <=> Dephospho-CoA. ATP + Pantetheine 4'-phosphate <=> Diphosphate + Dephospho-CoA (R03035, EC 2.7.7.3). Catalysed by pantetheine-phosphate adenylyltransferase: coaD (ACDW_11850).
Step 5: Dephospho-CoA => CoA. ATP + Dephospho-CoA <=> ADP + CoA (R00130, EC 2.7.1.24). Catalysed by dephospho-CoA kinase: ACDW_34790.

Pyrimidine degradation, uracil => beta-alanine, thymine => 3-aminoisobutanoate (module M00046, complete in this genome)
Step 1: Uracil <=> 5,6-Dihydrouracil. 5,6-Dihydrouracil + NAD+ <=> Uracil + NADH + H+ (R00977, EC 1.3.1.1). Catalysed by dihydropyrimidine dehydrogenase (NAD+) subunit PreT: ACDW_09110; dihydropyrimidine dehydrogenase (NAD+) subunit PreA: preA (ACDW_09120).
Step 2: 5,6-Dihydrouracil => 3-Ureidopropionate. 5,6-Dihydrouracil + H2O <=> 3-Ureidopropionate (R02269, EC 3.5.2.2). Catalysed by dihydropyrimidinase: hydA (ACDW_09140).
Step 3: 3-Ureidopropionate => beta-Alanine. 3-Ureidopropionate + H2O <=> beta-Alanine + CO2 + Ammonia (R00905, EC 3.5.1.6). Catalysed by beta-ureidopropionase: ACDW_16520; beta-ureidopropionase / N-carbamoyl-L-amino-acid hydrolase: ACDW_09150, uraD (ACDW_15740).
Step 4: New starting compound: Thymine => (R)-5,6-Dihydrothymine. (R)-5,6-Dihydrothymine + NAD+ <=> Thymine + NADH + H+ (R11026, EC 1.3.1.1). Catalysed by dihydropyrimidine dehydrogenase (NAD+) subunit PreT: ACDW_09110; dihydropyrimidine dehydrogenase (NAD+) subunit PreA: preA.
Step 5: (R)-5,6-Dihydrothymine => (R)-3-Ureidoisobutyrate. (R)-5,6-Dihydrothymine + H2O <=> (R)-3-Ureidoisobutyrate (R03055, EC 3.5.2.2). Catalysed by dihydropyrimidinase: hydA.
Step 6: (R)-3-Ureidoisobutyrate => (R)-3-Amino-2-methylpropanoate. (R)-3-Ureidoisobutyrate + H2O <=> (R)-3-Amino-2-methylpropanoate + CO2 + Ammonia (R04666, EC 3.5.1.6). Catalysed by beta-ureidopropionase: ACDW_16520; beta-ureidopropionase / N-carbamoyl-L-amino-acid hydrolase: ACDW_09150, uraD.

Pantothenate biosynthesis, valine/L-aspartate => pantothenate (module M00119, partly present)
Step 1: L-Valine <=> 3-Methyl-2-oxobutanoic acid. L-Valine + 2-Oxoglutarate <=> 3-Methyl-2-oxobutanoic acid + L-Glutamate (R01214, EC 2.6.1.42). Catalysed by branched-chain amino acid aminotransferase: ACDW_03450.
Step 2: 3-Methyl-2-oxobutanoic acid => 2-Dehydropantoate. 5,10-Methylenetetrahydrofolate + 3-Methyl-2-oxobutanoic acid + H2O <=> Tetrahydrofolate + 2-Dehydropantoate (R01226, EC 2.1.2.11). Catalysed by 3-methyl-2-oxobutanoate hydroxymethyltransferase: panB (ACDW_14600).
Step 3: 2-Dehydropantoate <=> (R)-Pantoate. (R)-Pantoate + NADP+ <=> 2-Dehydropantoate + NADPH + H+ (R02472, EC 1.1.1.169). Catalysed by 2-dehydropantoate 2-reductase: ACDW_03410, ACDW_10970.
Step 4: New starting compound: L-Aspartate => beta-Alanine. Reaction R00489. No gene is listed for this step.
Step 5: (R)-Pantoate + beta-Alanine => Pantothenate. ATP + (R)-Pantoate + beta-Alanine <=> AMP + Diphosphate + Pantothenate (R02473, EC 6.3.2.1). Catalysed by pantoate--beta-alanine ligase: panC (ACDW_14590).

Further reactions
  3-Aminopropanal => beta-Alanine. 3-Aminopropanal + NAD+ + H2O <=> beta-Alanine + NADH + H+ (R00904, EC 1.2.1.3). Catalysed by aldehyde dehydrogenase (NAD+): ACDW_25820, ACDW_44620, ACDW_45070.
  CoA + Apo-[acyl-carrier protein] => Acyl-carrier protein + Adenosine 3',5'-bisphosphate. CoA + Apo-[acyl-carrier protein] <=> Adenosine 3',5'-bisphosphate + Acyl-carrier protein (R01625, EC 2.7.8.7, 2.7.8.-). Catalysed by holo-[acyl-carrier protein] synthase: ACDW_33440; 4'-phosphopantetheinyl transferase: ACDW_02050.
  Pyruvate => (S)-2-Acetolactate. (S)-2-Acetolactate + CO2 <=> 2 Pyruvate (R00226, EC 2.2.1.6). Catalysed by acetolactate synthase I/II/III large subunit: ACDW_25670, ACDW_33780, ACDW_44230; acetolactate synthase I/III small subunit: ilvN (ACDW_25660).
  (S)-2-Acetolactate => (R)-2,3-Dihydroxy-3-methylbutanoate. (R)-2,3-Dihydroxy-3-methylbutanoate + NADP+ <=> (S)-2-Acetolactate + NADPH + H+ (R04439, EC 1.1.1.86). Catalysed by ketol-acid reductoisomerase: ilvC (ACDW_25650).
  (R)-2,3-Dihydroxy-3-methylbutanoate => 3-Methyl-2-oxobutanoic acid. (R)-2,3-Dihydroxy-3-methylbutanoate <=> 3-Methyl-2-oxobutanoic acid + H2O (R04441, EC 4.2.1.9). Catalysed by dihydroxy-acid dehydratase: ilvD (ACDW_27110).
  Pantetheine => Pantetheine 4'-phosphate. ATP + Pantetheine <=> ADP + Pantetheine 4'-phosphate (R02971, EC 2.7.1.33). Catalysed by type III pantothenate kinase: ACDW_07120.
  N-((R)-Pantothenoyl)-L-cysteine => (R)-4'-Phosphopantothenoyl-L-cysteine. ATP + N-((R)-Pantothenoyl)-L-cysteine <=> ADP + (R)-4'-Phosphopantothenoyl-L-cysteine (R04391, EC 2.7.1.33). Catalysed by type III pantothenate kinase: ACDW_07120.

Modules complete in this genome
  Valine/isoleucine biosynthesis, pyruvate => valine / 2-oxobutanoate => isoleucine (M00019)
  Pyrimidine degradation, uracil => beta-alanine, thymine => 3-aminoisobutanoate (M00046)
  Coenzyme A biosynthesis, pantothenate => CoA (M00120)
